Pathway: Biosynthesis of secondary metabolites - Streptomyces sp. RPA4-2 (part 1 of 3)
KEGG pathway srpz01110
Organism: Streptomyces sp. RPA4-2 (Prokaryotes > Bacteria > Actinomycetota > Streptomyces)
Projected from a reference pathway through KEGG orthologs, so not all of it need apply to this organism.
Class: Pathway map

Valine/isoleucine biosynthesis, pyruvate => valine / 2-oxobutanoate => isoleucine (module M00019, complete in this genome)
Step 1: Pyruvate <=> (S)-2-Acetolactate. (S)-2-Acetolactate + CO2 <=> 2 Pyruvate (R00226, EC 2.2.1.6). Catalysed by acetolactate synthase I/II/III large subunit: alsS (HEP85_02900), HEP85_15375, HEP85_28090; acetolactate synthase I/III small subunit: ilvN (HEP85_28095).
Step 2: (S)-2-Acetolactate <=> 3-Hydroxy-3-methyl-2-oxobutanoic acid (R05071, EC 1.1.1.86). Catalysed by ketol-acid reductoisomerase: ilvC (HEP85_28100), ilvC (HEP85_37355).
Step 3: 3-Hydroxy-3-methyl-2-oxobutanoic acid <=> (R)-2,3-Dihydroxy-3-methylbutanoate. (R)-2,3-Dihydroxy-3-methylbutanoate + NADP+ <=> 3-Hydroxy-3-methyl-2-oxobutanoic acid + NADPH + H+ (R04440, EC 1.1.1.86). Catalysed by ketol-acid reductoisomerase: ilvC.
  Alternative to steps 2-3: (S)-2-Acetolactate => (R)-2,3-Dihydroxy-3-methylbutanoate. (R)-2,3-Dihydroxy-3-methylbutanoate + NADP+ <=> (S)-2-Acetolactate + NADPH + H+ (R04439, EC 1.1.1.86). Catalysed by ketol-acid reductoisomerase: ilvC.
Step 4: (R)-2,3-Dihydroxy-3-methylbutanoate <=> 3-Methyl-2-oxobutanoic acid. (R)-2,3-Dihydroxy-3-methylbutanoate <=> 3-Methyl-2-oxobutanoic acid + H2O (R04441, EC 4.2.1.9). Catalysed by dihydroxy-acid dehydratase: ilvD (HEP85_22930).
Step 5: 3-Methyl-2-oxobutanoic acid <=> L-Valine. L-Valine + 2-Oxoglutarate <=> 3-Methyl-2-oxobutanoic acid + L-Glutamate (R01214, EC 2.6.1.42). Catalysed by branched-chain amino acid aminotransferase: HEP85_08450, HEP85_28155.
Step 6: New starting compound: 2-Oxobutanoate <=> (S)-2-Aceto-2-hydroxybutanoate. Pyruvate + 2-Oxobutanoate <=> (S)-2-Aceto-2-hydroxybutanoate + CO2 (R08648, EC 2.2.1.6). Catalysed by acetolactate synthase I/II/III large subunit: alsS, HEP85_15375, HEP85_28090; acetolactate synthase I/III small subunit: ilvN.
Step 7: (S)-2-Aceto-2-hydroxybutanoate <=> (R)-3-Hydroxy-3-methyl-2-oxopentanoate (R05069, EC 1.1.1.86). Catalysed by ketol-acid reductoisomerase: ilvC.
Step 8: (R)-3-Hydroxy-3-methyl-2-oxopentanoate <=> (R)-2,3-Dihydroxy-3-methylpentanoate. (R)-2,3-Dihydroxy-3-methylpentanoate + NADP+ <=> (R)-3-Hydroxy-3-methyl-2-oxopentanoate + NADPH + H+ (R05068, EC 1.1.1.86). Catalysed by ketol-acid reductoisomerase: ilvC.
Step 9: (R)-2,3-Dihydroxy-3-methylpentanoate <=> (S)-3-Methyl-2-oxopentanoic acid. (R)-2,3-Dihydroxy-3-methylpentanoate <=> (S)-3-Methyl-2-oxopentanoic acid + H2O (R05070, EC 4.2.1.9). Catalysed by dihydroxy-acid dehydratase: ilvD.
Step 10: (S)-3-Methyl-2-oxopentanoic acid <=> L-Isoleucine. L-Isoleucine + 2-Oxoglutarate <=> (S)-3-Methyl-2-oxopentanoic acid + L-Glutamate (R02199, EC 2.6.1.42). Catalysed by branched-chain amino acid aminotransferase: HEP85_08450, HEP85_28155.

Histidine biosynthesis, PRPP => histidine (module M00026, complete in this genome)
Step 1: 5-Phospho-alpha-D-ribose 1-diphosphate <=> 1-(5-Phospho-D-ribosyl)-ATP. 1-(5-Phospho-D-ribosyl)-ATP + Diphosphate <=> ATP + 5-Phospho-alpha-D-ribose 1-diphosphate (R01071, EC 2.4.2.17). Catalysed by ATP phosphoribosyltransferase: hisG (HEP85_07945).
Step 2: 1-(5-Phospho-D-ribosyl)-ATP <=> Phosphoribosyl-AMP. 1-(5-Phospho-D-ribosyl)-ATP + H2O <=> Phosphoribosyl-AMP + Diphosphate (R04035, EC 3.6.1.31). Catalysed by phosphoribosyl-ATP pyrophosphohydrolase: HEP85_07950.
Step 3: Phosphoribosyl-AMP <=> 5-(5-Phospho-D-ribosylaminoformimino)-1-(5-phosphoribosyl)-imidazole-4-carboxamide. Phosphoribosyl-AMP + H2O <=> 5-(5-Phospho-D-ribosylaminoformimino)-1-(5-phosphoribosyl)-imidazole-4-carboxamide (R04037, EC 3.5.4.19). Catalysed by phosphoribosyl-AMP cyclohydrolase: hisI (HEP85_11485).
Step 4: 5-(5-Phospho-D-ribosylaminoformimino)-1-(5-phosphoribosyl)-imidazole-4-carboxamide <=> N-(5'-Phospho-D-1'-ribulosylformimino)-5-amino-1-(5''-phospho-D-ribosyl)-4-imidazolecarboxamide (R04640, EC 5.3.1.16). Catalysed by phosphoribosyl isomerase A: priA (HEP85_11505).
Step 5: N-(5'-Phospho-D-1'-ribulosylformimino)-5-amino-1-(5''-phospho-D-ribosyl)-4-imidazolecarboxamide <=> D-erythro-1-(Imidazol-4-yl)glycerol 3-phosphate. N-(5'-Phospho-D-1'-ribulosylformimino)-5-amino-1-(5''-phospho-D-ribosyl)-4-imidazolecarboxamide + L-Glutamine <=> D-erythro-1-(Imidazol-4-yl)glycerol 3-phosphate + 1-(5'-Phosphoribosyl)-5-amino-4-imidazolecarboxamide + L-Glutamate (R04558, EC 4.3.2.10). Catalysed by imidazole glycerol-phosphate synthase subunit HisF: hisF (HEP85_11495); imidazole glycerol-phosphate synthase subunit HisH: hisH (HEP85_11510).
Step 6: D-erythro-1-(Imidazol-4-yl)glycerol 3-phosphate <=> 3-(Imidazol-4-yl)-2-oxopropyl phosphate. D-erythro-1-(Imidazol-4-yl)glycerol 3-phosphate <=> 3-(Imidazol-4-yl)-2-oxopropyl phosphate + H2O (R03457, EC 4.2.1.19). Catalysed by imidazoleglycerol-phosphate dehydratase: hisB (HEP85_11520).
Step 7: 3-(Imidazol-4-yl)-2-oxopropyl phosphate <=> L-Histidinol phosphate. L-Histidinol phosphate + 2-Oxoglutarate <=> 3-(Imidazol-4-yl)-2-oxopropyl phosphate + L-Glutamate (R03243, EC 2.6.1.9). Catalysed by histidinol-phosphate aminotransferase: cobC (HEP85_10320), HEP85_11525, hisC (HEP85_20635).
Step 8: L-Histidinol phosphate <=> L-Histidinol. L-Histidinol phosphate + H2O <=> L-Histidinol + Orthophosphate (R03013, EC 3.1.3.15). Catalysed by histidinol-phosphatase: hisN (HEP85_26550), HEP85_39260.
Step 9: L-Histidinol <=> L-Histidinal. L-Histidinol + NAD+ <=> L-Histidinal + NADH + H+ (R03012, EC 1.1.1.23). Catalysed by histidinol dehydrogenase: hisD (HEP85_11530).
Step 10: L-Histidinal <=> L-Histidine. L-Histidinal + H2O + NAD+ <=> L-Histidine + NADH + H+ (R01163, EC 1.1.1.23). Catalysed by histidinol dehydrogenase: hisD.

C5 isoprenoid biosynthesis, non-mevalonate pathway (module M00096, complete in this genome)
Step 1: D-Glyceraldehyde 3-phosphate + Pyruvate <=> 1-Deoxy-D-xylulose 5-phosphate. Pyruvate + D-Glyceraldehyde 3-phosphate <=> 1-Deoxy-D-xylulose 5-phosphate + CO2 (R05636, EC 2.2.1.7). Catalysed by 1-deoxy-D-xylulose-5-phosphate synthase: dxs (HEP85_01745), dxs (HEP85_30110), dxs (HEP85_33410).
Step 2: 1-Deoxy-D-xylulose 5-phosphate <=> 2-C-Methyl-D-erythritol 4-phosphate. 2-C-Methyl-D-erythritol 4-phosphate + NADP+ <=> 1-Deoxy-D-xylulose 5-phosphate + NADPH + H+ (R05688, EC 1.1.1.267). Catalysed by 1-deoxy-D-xylulose-5-phosphate reductoisomerase: dxr (HEP85_28930).
Step 3: 2-C-Methyl-D-erythritol 4-phosphate <=> 4-(Cytidine 5'-diphospho)-2-C-methyl-D-erythritol. 2-C-Methyl-D-erythritol 4-phosphate + CTP <=> 4-(Cytidine 5'-diphospho)-2-C-methyl-D-erythritol + Diphosphate (R05633, EC 2.7.7.60). Catalysed by 2-C-methyl-D-erythritol 4-phosphate cytidylyltransferase: ispD (HEP85_18900).
Step 4: 4-(Cytidine 5'-diphospho)-2-C-methyl-D-erythritol <=> 2-Phospho-4-(cytidine 5'-diphospho)-2-C-methyl-D-erythritol. 4-(Cytidine 5'-diphospho)-2-C-methyl-D-erythritol + ATP <=> 2-Phospho-4-(cytidine 5'-diphospho)-2-C-methyl-D-erythritol + ADP (R05634, EC 2.7.1.148). Catalysed by 4-diphosphocytidyl-2-C-methyl-D-erythritol kinase: HEP85_17420.
Step 5: 2-Phospho-4-(cytidine 5'-diphospho)-2-C-methyl-D-erythritol <=> 2-C-Methyl-D-erythritol 2,4-cyclodiphosphate. 2-Phospho-4-(cytidine 5'-diphospho)-2-C-methyl-D-erythritol <=> 2-C-Methyl-D-erythritol 2,4-cyclodiphosphate + CMP (R05637, EC 4.6.1.12). Catalysed by 2-C-methyl-D-erythritol 2,4-cyclodiphosphate synthase: ispF (HEP85_18895).
Step 6: 2-C-Methyl-D-erythritol 2,4-cyclodiphosphate <=> 1-Hydroxy-2-methyl-2-butenyl 4-diphosphate. 2-C-Methyl-D-erythritol 2,4-cyclodiphosphate + 2 Reduced ferredoxin <=> 1-Hydroxy-2-methyl-2-butenyl 4-diphosphate + H2O + 2 Oxidized ferredoxin (R08689, EC 1.17.7.1). Catalysed by (E)-4-hydroxy-3-methylbut-2-enyl-diphosphate synthase: ispG (HEP85_28940), ispG (HEP85_33405). Alternatively: 1-Hydroxy-2-methyl-2-butenyl 4-diphosphate + H2O + Oxidized flavodoxin <=> 2-C-Methyl-D-erythritol 2,4-cyclodiphosphate + Reduced flavodoxin (R10859, EC 1.17.7.3). Catalysed by (E)-4-hydroxy-3-methylbut-2-enyl-diphosphate synthase: ispG.
Step 7: 1-Hydroxy-2-methyl-2-butenyl 4-diphosphate <=> Isopentenyl diphosphate. 1-Hydroxy-2-methyl-2-butenyl 4-diphosphate + 2 Reduced ferredoxin + 2 H+ <=> Isopentenyl diphosphate + 2 Oxidized ferredoxin + H2O (R05884, EC 1.17.7.4). Catalysed by 4-hydroxy-3-methylbut-2-en-1-yl diphosphate reductase: HEP85_25855.
Step 8: Isopentenyl diphosphate <=> Dimethylallyl diphosphate (R01123, EC 5.3.3.2). Catalysed by isopentenyl-diphosphate Delta-isomerase: idi (HEP85_33315).

Siroheme biosynthesis, glutamyl-tRNA => siroheme (module M00846, complete in this genome)
Step 1: L-Glutamyl-tRNA(Glu) <=> (S)-4-Amino-5-oxopentanoate. L-Glutamyl-tRNA(Glu) + NADPH + H+ <=> (S)-4-Amino-5-oxopentanoate + tRNA(Glu) + NADP+ (R04109, EC 1.2.1.70). Catalysed by glutamyl-tRNA reductase: HEP85_23070.
Step 2: (S)-4-Amino-5-oxopentanoate <=> 5-Aminolevulinate. 5-Aminolevulinate <=> (S)-4-Amino-5-oxopentanoate (R02272, EC 5.4.3.8). Catalysed by glutamate-1-semialdehyde 2,1-aminomutase: hemL (HEP85_23250).
Step 3: 5-Aminolevulinate <=> Porphobilinogen. 2 5-Aminolevulinate <=> Porphobilinogen + 2 H2O (R00036, EC 4.2.1.24). Catalysed by porphobilinogen synthase: hemB (HEP85_23085).
Step 4: Porphobilinogen <=> Hydroxymethylbilane. 4 Porphobilinogen + H2O <=> Hydroxymethylbilane + 4 Ammonia (R00084, EC 2.5.1.61). Catalysed by hydroxymethylbilane synthase: hemC (HEP85_15320), hemC (HEP85_23075).
Step 5: Hydroxymethylbilane <=> Uroporphyrinogen III. Hydroxymethylbilane <=> Uroporphyrinogen III + H2O (R03165, EC 4.2.1.75). Catalysed by uroporphyrinogen-III synthase: HEP85_16335; uroporphyrinogen III methyltransferase / synthase: HEP85_23080.
Step 6: Uroporphyrinogen III <=> Precorrin 2. 2 S-Adenosyl-L-methionine + Uroporphyrinogen III <=> 2 S-Adenosyl-L-homocysteine + Precorrin 2 (R03194, EC 2.1.1.107). Catalysed by uroporphyrin-III C-methyltransferase / precorrin-2 dehydrogenase / sirohydrochlorin ferrochelatase: cobA (HEP85_08515); uroporphyrinogen III methyltransferase / synthase: HEP85_23080.
Step 7: Precorrin 2 <=> Sirohydrochlorin. Precorrin 2 + NAD+ <=> Sirohydrochlorin + NADH + H+ (R03947, EC 1.3.1.76). Catalysed by uroporphyrin-III C-methyltransferase / precorrin-2 dehydrogenase / sirohydrochlorin ferrochelatase: cobA.
Step 8: Sirohydrochlorin <=> Siroheme. Siroheme + 2 H+ <=> Fe2+ + Sirohydrochlorin (R02864, EC 4.99.1.4). Catalysed by uroporphyrin-III C-methyltransferase / precorrin-2 dehydrogenase / sirohydrochlorin ferrochelatase: cobA.

Glyoxylate cycle (module M00012, complete in this genome)
Step 1: Acetyl-CoA + Oxaloacetate <=> Citrate. Citrate + CoA <=> Acetyl-CoA + H2O + Oxaloacetate (R00351, EC 2.3.3.1). Catalysed by citrate synthase: HEP85_15240, HEP85_18360, HEP85_29665, HEP85_29670, HEP85_43360.
Step 2: Citrate <=> cis-Aconitate. Citrate <=> cis-Aconitate + H2O (R01325, EC 4.2.1.3). Catalysed by aconitate hydratase A / 2-methylisocitrate dehydratase: acnA (HEP85_30060).
Step 3: cis-Aconitate <=> Isocitrate. Isocitrate <=> cis-Aconitate + H2O (R01900, EC 4.2.1.3). Catalysed by aconitate hydratase A / 2-methylisocitrate dehydratase: acnA.
Step 4: Isocitrate <=> Glyoxylate. Isocitrate <=> Succinate + Glyoxylate (R00479, EC 4.1.3.1). Catalysed by isocitrate/methylisocitrate lyase: aceA (HEP85_43250).
Step 5: Acetyl-CoA + Glyoxylate <=> (S)-Malate. (S)-Malate + CoA <=> Acetyl-CoA + H2O + Glyoxylate (R00472, EC 2.3.3.9). Catalysed by malate synthase: aceB (HEP85_31205), aceB (HEP85_43245).
Step 6: (S)-Malate <=> Oxaloacetate. (S)-Malate + NAD+ <=> Oxaloacetate + NADH + H+ (R00342, EC 1.1.1.37). Catalysed by malate dehydrogenase: HEP85_24565.

Threonine biosynthesis, aspartate => homoserine => threonine (module M00018, complete in this genome)
Step 1: L-Aspartate <=> 4-Phospho-L-aspartate. ATP + L-Aspartate <=> ADP + 4-Phospho-L-aspartate (R00480, EC 2.7.2.4). Catalysed by aspartate kinase: HEP85_22220.
Step 2: 4-Phospho-L-aspartate <=> L-Aspartate 4-semialdehyde. L-Aspartate 4-semialdehyde + Orthophosphate + NADP+ <=> 4-Phospho-L-aspartate + NADPH + H+ (R02291, EC 1.2.1.11). Catalysed by aspartate-semialdehyde dehydrogenase: HEP85_14625, HEP85_22225.
Step 3: L-Aspartate 4-semialdehyde <=> L-Homoserine. L-Homoserine + NAD+ <=> L-Aspartate 4-semialdehyde + NADH + H+ (R01773, EC 1.1.1.3). Catalysed by homoserine dehydrogenase: HEP85_27320. Alternatively: L-Homoserine + NADP+ <=> L-Aspartate 4-semialdehyde + NADPH + H+ (R01775, EC 1.1.1.3). Catalysed by homoserine dehydrogenase: HEP85_27320.
Step 4: L-Homoserine <=> O-Phospho-L-homoserine. ATP + L-Homoserine <=> ADP + O-Phospho-L-homoserine (R01771, EC 2.7.1.39). Catalysed by homoserine kinase: thrB (HEP85_27330).
Step 5: O-Phospho-L-homoserine <=> L-Threonine. O-Phospho-L-homoserine + H2O <=> L-Threonine + Orthophosphate (R01466, EC 4.2.3.1). Catalysed by threonine synthase: thrC (HEP85_18670), thrC (HEP85_27325).

Ornithine-ammonia cycle (module M00978, complete in this genome)
Step 1: Ammonia <=> L-Glutamine. ATP + L-Glutamate + Ammonia <=> ADP + Orthophosphate + L-Glutamine (R00253, EC 6.3.1.2). Catalysed by glutamine synthetase: HEP85_08835, glnA (HEP85_12235), glnII (HEP85_12285), glnA (HEP85_12455).
Step 2: L-Glutamine <=> Carbamoyl phosphate. 2 ATP + L-Glutamine + HCO3- + H2O <=> 2 ADP + Orthophosphate + L-Glutamate + Carbamoyl phosphate (R00575, EC 6.3.5.5). Catalysed by carbamoyl-phosphate synthase large subunit: carB (HEP85_08140); carbamoyl-phosphate synthase small subunit: carA (HEP85_08145).
Step 3: Carbamoyl phosphate <=> L-Citrulline. Carbamoyl phosphate + L-Ornithine <=> Orthophosphate + L-Citrulline (R01398, EC 2.1.3.3). Catalysed by ornithine carbamoyltransferase: argF (HEP85_29975).
Step 4: L-Citrulline <=> N-(L-Arginino)succinate. ATP + L-Citrulline + L-Aspartate <=> AMP + Diphosphate + N-(L-Arginino)succinate (R01954, EC 6.3.4.5). Catalysed by argininosuccinate synthase: argG (HEP85_03500), HEP85_08605.
Step 5: N-(L-Arginino)succinate <=> L-Arginine. N-(L-Arginino)succinate <=> Fumarate + L-Arginine (R01086, EC 4.3.2.1). Catalysed by argininosuccinate lyase: argH (HEP85_08600).
Step 6: L-Arginine <=> CO2 + Ammonia. L-Arginine + 2 H2O <=> L-Ornithine + CO2 + 2 Ammonia (R13308, EC 3.5.3.27). Catalysed by arginine dihydrolase: ddaH (HEP85_06920), ddaH (HEP85_12615).

Pantothenate biosynthesis, valine/L-aspartate => pantothenate (module M00119, complete in this genome)
Step 1: L-Valine <=> 3-Methyl-2-oxobutanoic acid. Reaction R01214 (HEP85_08450, HEP85_28155), as in step 5 of module M00019.
Step 2: 3-Methyl-2-oxobutanoic acid <=> 2-Dehydropantoate. 5,10-Methylenetetrahydrofolate + 3-Methyl-2-oxobutanoic acid + H2O <=> Tetrahydrofolate + 2-Dehydropantoate (R01226, EC 2.1.2.11). Catalysed by 3-methyl-2-oxobutanoate hydroxymethyltransferase: panB (HEP85_12510).
Step 3: 2-Dehydropantoate <=> (R)-Pantoate. (R)-Pantoate + NADP+ <=> 2-Dehydropantoate + NADPH + H+ (R02472, EC 1.1.1.169). Catalysed by 2-dehydropantoate 2-reductase: HEP85_13065, HEP85_30520, HEP85_32170.
Step 4: New starting compound: L-Aspartate <=> beta-Alanine. L-Aspartate <=> beta-Alanine + CO2 (R00489, EC 4.1.1.11, 4.1.1.15). Catalysed by aspartate 1-decarboxylase: panD (HEP85_33865); glutamate decarboxylase: HEP85_22645.
Step 5: (R)-Pantoate + beta-Alanine <=> Pantothenate. ATP + (R)-Pantoate + beta-Alanine <=> AMP + Diphosphate + Pantothenate (R02473, EC 6.3.2.1). Catalysed by pantoate--beta-alanine ligase: panC (HEP85_22790).

Leucine biosynthesis, 2-oxoisovalerate => 2-oxoisocaproate (module M00432, complete in this genome)
Step 1: 3-Methyl-2-oxobutanoic acid + Acetyl-CoA <=> alpha-Isopropylmalate. alpha-Isopropylmalate + CoA <=> Acetyl-CoA + 3-Methyl-2-oxobutanoic acid + H2O (R01213, EC 2.3.3.13). Catalysed by 2-isopropylmalate synthase: leuA (HEP85_13895), cimA (HEP85_28195), HEP85_35435.
Step 2: alpha-Isopropylmalate <=> (2R,3S)-3-Isopropylmalate. alpha-Isopropylmalate <=> 2-Isopropylmaleate + H2O (R03968, EC 4.2.1.33). Catalysed by 3-isopropylmalate/(R)-2-methylmalate dehydratase large subunit: leuC (HEP85_28345); 3-isopropylmalate/(R)-2-methylmalate dehydratase small subunit: leuD (HEP85_28350). Then: (2R,3S)-3-Isopropylmalate <=> 2-Isopropylmaleate + H2O (R04001, EC 4.2.1.33). Catalysed by 3-isopropylmalate/(R)-2-methylmalate dehydratase large subunit: leuC; 3-isopropylmalate/(R)-2-methylmalate dehydratase small subunit: leuD.
Step 3: (2R,3S)-3-Isopropylmalate => 4-Methyl-2-oxopentanoate. (2R,3S)-3-Isopropylmalate + NAD+ <=> (2S)-2-Isopropyl-3-oxosuccinate + NADH + H+ (R04426, EC 1.1.1.85). Catalysed by 3-isopropylmalate dehydrogenase: HEP85_28150. Then: 4-Methyl-2-oxopentanoate + CO2 <=> (2S)-2-Isopropyl-3-oxosuccinate (R01652). Non-enzymatic.

C10-C20 isoprenoid biosynthesis, bacteria (module M00364, complete in this genome)
Step 1: Dimethylallyl diphosphate + Isopentenyl diphosphate <=> Geranyl diphosphate. Dimethylallyl diphosphate + Isopentenyl diphosphate <=> Diphosphate + Geranyl diphosphate (R01658, EC 2.5.1.1). Catalysed by geranylgeranyl diphosphate synthase, type I: HEP85_26765, HEP85_33385.
Step 2: Geranyl diphosphate + Isopentenyl diphosphate <=> trans,trans-Farnesyl diphosphate. Geranyl diphosphate + Isopentenyl diphosphate <=> Diphosphate + trans,trans-Farnesyl diphosphate (R02003, EC 2.5.1.10). Catalysed by geranylgeranyl diphosphate synthase, type I: HEP85_26765, HEP85_33385.
Step 3: trans,trans-Farnesyl diphosphate + Isopentenyl diphosphate <=> Geranylgeranyl diphosphate. trans,trans-Farnesyl diphosphate + Isopentenyl diphosphate <=> Diphosphate + Geranylgeranyl diphosphate (R02061, EC 2.5.1.29). Catalysed by geranylgeranyl diphosphate synthase, type I: HEP85_26765, HEP85_33385.

Heme biosynthesis, plants and bacteria, glutamate => heme (module M00121, partly present)
Step 1: L-Glutamate <=> L-Glutamyl-tRNA(Glu). tRNA(Glu) + L-Glutamate + ATP <=> L-Glutamyl-tRNA(Glu) + Diphosphate + AMP (R05578, EC 6.1.1.17). Catalysed by glutamyl-tRNA synthetase: gltX (HEP85_28285).
Step 2: L-Glutamyl-tRNA(Glu) <=> (S)-4-Amino-5-oxopentanoate. Reaction R04109 (HEP85_23070), as in step 1 of module M00846.
Step 3: (S)-4-Amino-5-oxopentanoate <=> 5-Aminolevulinate. Reaction R02272 (hemL), as in step 2 of module M00846.
Step 4: 5-Aminolevulinate <=> Porphobilinogen. Reaction R00036 (hemB), as in step 3 of module M00846.
Step 5: Porphobilinogen <=> Hydroxymethylbilane. Reaction R00084 (hemC), as in step 4 of module M00846.
Step 6: Hydroxymethylbilane <=> Uroporphyrinogen III. Reaction R03165 (HEP85_16335, HEP85_23080), as in step 5 of module M00846.
Step 7: Uroporphyrinogen III <=> Coproporphyrinogen III. Uroporphyrinogen III <=> Coproporphyrinogen III + 4 CO2 (R03197, EC 4.1.1.37). Catalysed by uroporphyrinogen decarboxylase: hemE (HEP85_30160).
Step 8: Coproporphyrinogen III <=> Protoporphyrinogen IX. Coproporphyrinogen III + 2 S-Adenosyl-L-methionine <=> Protoporphyrinogen IX + 2 CO2 + 2 L-Methionine + 2 5'-Deoxyadenosine (R06895, EC 1.3.98.3). Catalysed by oxygen-independent coproporphyrinogen III oxidase: HEP85_43085.
Step 9: Protoporphyrinogen IX <=> Protoporphyrin. Protoporphyrinogen IX + 3 Oxygen <=> Protoporphyrin + 3 Hydrogen peroxide (R03222, EC 1.3.3.4). Catalysed by protoporphyrinogen/coproporphyrinogen III oxidase: hemG (HEP85_30185).
Step 10: Protoporphyrin <=> Heme. Reaction R00310. No gene is listed for this step.

Type II polyketide backbone biosynthesis, acyl-CoA + malonyl-CoA => polyketide (module M00778, partly present)
Step 1: Malonyl-CoA <=> 3,5,7,9,11,13,15-Heptaoxo-hexadecanoyl-[acp]. 8 Malonyl-CoA + Acyl-carrier protein <=> 3,5,7,9,11,13,15-Heptaoxo-hexadecanoyl-[acp] + 8 CO2 + 8 CoA (R09258, EC 2.3.1.-). Catalysed by minimal PKS ketosynthase (KS/KS alpha): HEP85_21125; minimal PKS chain-length factor (CLF/KS beta): HEP85_21130; minimal PKS acyl carrier protein: HEP85_21135.
Step 2: 3,5,7,9,11,13,15-Heptaoxo-hexadecanoyl-[acp] <=> 7,9,12-Octaketide intermediate 1 (R09259). Catalysed by minimal PKS ketosynthase (KS/KS alpha): HEP85_21125; minimal PKS chain-length factor (CLF/KS beta): HEP85_21130; minimal PKS acyl carrier protein: HEP85_21135.
Step 3: 7,9,12-Octaketide intermediate 1 <=> 7,9,12-Octaketide intermediate 2. 7,9,12-Octaketide intermediate 1 + NADPH + H+ <=> 7,9,12-Octaketide intermediate 2 + NADP+ (R09262, EC 1.1.1.-). Catalysed by ketoreductase: fabG (HEP85_21140).
Step 4: 7,9,12-Octaketide intermediate 2 <=> 7,9,12-Octaketide intermediate 3. 7,9,12-Octaketide intermediate 2 <=> 7,9,12-Octaketide intermediate 3 + 2 H2O (R09265, EC 4.2.1.-). Catalysed by aromatase: HEP85_21145, HEP85_21190.
Step 5: 7,9,12-Octaketide intermediate 3 <=> Octaketide bicyclic intermediate. Reaction R09305. No gene is listed for this step.
Step 6: From the substrate of step 1: Malonamoyl-[acyl-carrier protein] + Malonyl-CoA <=> 18-Carbamoyl-3,5,7,9,11,13,15,17-octaoxooctadecanoyl-[acp]. Malonamoyl-[acyl-carrier protein] + 8 Malonyl-CoA <=> 18-Carbamoyl-3,5,7,9,11,13,15,17-octaoxooctadecanoyl-[acp] + 8 CO2 + 8 CoA (R11516, EC 2.3.1.260). Catalysed by minimal PKS ketosynthase (KS/KS alpha): HEP85_21125; minimal PKS chain-length factor (CLF/KS beta): HEP85_21130; minimal PKS acyl carrier protein: HEP85_21135.
Step 7: 18-Carbamoyl-3,5,7,9,11,13,15,17-octaoxooctadecanoyl-[acp] <=> C-9 Reduced nonaketamide. 18-Carbamoyl-3,5,7,9,11,13,15,17-octaoxooctadecanoyl-[acp] + NADPH + H+ <=> C-9 Reduced nonaketamide + NADP+ (R06642, EC 1.1.1.-). Catalysed by ketoreductase: fabG.
Step 8: C-9 Reduced nonaketamide <=> Nonaketamide monocyclic intermediate. Reaction R09187. No gene is listed for this step.
Step 9: Nonaketamide monocyclic intermediate <=> Nonaketamide tricyclic intermediate. Reaction R09188. No gene is listed for this step.
Step 10: From the substrate of step 6: Malonyl-CoA <=> 3,5,7,9,11,13,15,17,19-Nonaoxo-eicosanoyl-[acp]. 10 Malonyl-CoA + Acyl-carrier protein <=> 3,5,7,9,11,13,15,17,19-Nonaoxo-eicosanoyl-[acp] + 10 CO2 + 10 CoA (R06643, EC 2.3.1.235, 2.3.1.-). Catalysed by minimal PKS ketosynthase (KS/KS alpha): HEP85_21125; minimal PKS chain-length factor (CLF/KS beta): HEP85_21130; minimal PKS acyl carrier protein: HEP85_21135.
Step 11: 3,5,7,9,11,13,15,17,19-Nonaoxo-eicosanoyl-[acp] => 7,9,12-Decaketide intermediate 1. Reaction R09260. No gene is listed for this step.
Step 12: 7,9,12-Decaketide intermediate 1 <=> 7,9,12-Decaketide intermediate 2. 7,9,12-Decaketide intermediate 1 + NADPH + H+ <=> 7,9,12-Decaketide intermediate 2 + NADP+ (R09263, EC 1.1.1.-). Catalysed by ketoreductase: fabG.
Step 13: 7,9,12-Decaketide intermediate 2 <=> 7,9,12-Decaketide intermediate 3. Reaction R09266. No gene is listed for this step.
Step 14: 7,9,12-Decaketide intermediate 3 <=> Deoxynogalonate. Reaction R09325. No gene is listed for this step.
Step 15: From the product of step 10: 3,5,7,9,11,13,15,17,19-Nonaoxo-eicosanoyl-[acp] <=> 7,12-Decaketide intermediate 1. 3,5,7,9,11,13,15,17,19-Nonaoxo-eicosanoyl-[acp] <=> 7,12-Decaketide intermediate 1 + H2O (R09268, EC 4.2.1.-). Catalysed by C7-C12 aromatase (ARO/CYC): HEP85_01460.
Step 16: 7,12-Decaketide intermediate 1 <=> Decaketide tricyclic intermediate. Reaction R09350. No gene is listed for this step.
Step 17: From the product of step 10: 3,5,7,9,11,13,15,17,19-Nonaoxo-eicosanoyl-[acp] <=> 9,14-Decaketide intermediate 1. Reaction R09269. No gene is listed for this step.

Lysine biosynthesis, DAP aminotransferase pathway, aspartate => lysine (module M00527, partly present)
Step 1: L-Aspartate <=> 4-Phospho-L-aspartate. Reaction R00480 (HEP85_22220), as in step 1 of module M00018.
Step 2: 4-Phospho-L-aspartate <=> L-Aspartate 4-semialdehyde. Reaction R02291 (HEP85_14625, HEP85_22225), as in step 2 of module M00018.
Step 3: L-Aspartate 4-semialdehyde <=> (2S,4S)-4-Hydroxy-2,3,4,5-tetrahydrodipicolinate. L-Aspartate 4-semialdehyde + Pyruvate <=> (2S,4S)-4-Hydroxy-2,3,4,5-tetrahydrodipicolinate + H2O (R10147, EC 4.3.3.7). Catalysed by 4-hydroxy-tetrahydrodipicolinate synthase: HEP85_10500, dapA (HEP85_10620), dapA (HEP85_29165).
Step 4: (2S,4S)-4-Hydroxy-2,3,4,5-tetrahydrodipicolinate <=> 2,3,4,5-Tetrahydrodipicolinate. 2,3,4,5-Tetrahydrodipicolinate + NAD+ + H2O <=> (2S,4S)-4-Hydroxy-2,3,4,5-tetrahydrodipicolinate + NADH + H+ (R04198, EC 1.17.1.8). Catalysed by 4-hydroxy-tetrahydrodipicolinate reductase: dapB (HEP85_29140). Alternatively: 2,3,4,5-Tetrahydrodipicolinate + NADP+ + H2O <=> (2S,4S)-4-Hydroxy-2,3,4,5-tetrahydrodipicolinate + NADPH + H+ (R04199, EC 1.17.1.8). Catalysed by 4-hydroxy-tetrahydrodipicolinate reductase: dapB.
Step 5: 2,3,4,5-Tetrahydrodipicolinate <=> LL-2,6-Diaminoheptanedioate. Reaction R07613. No gene is listed for this step.
Step 6: LL-2,6-Diaminoheptanedioate <=> meso-2,6-Diaminoheptanedioate (R02735, EC 5.1.1.7). Catalysed by diaminopimelate epimerase: dapF (HEP85_29440).
Step 7: meso-2,6-Diaminoheptanedioate <=> L-Lysine. meso-2,6-Diaminoheptanedioate <=> L-Lysine + CO2 (R00451, EC 4.1.1.20). Catalysed by diaminopimelate decarboxylase: lysA (HEP85_05040), HEP85_16980, lysA (HEP85_27315), HEP85_33635, lysA (HEP85_34975).

Shikimate pathway, phosphoenolpyruvate + erythrose-4P => chorismate (module M00022, partly present)
Step 1: Phosphoenolpyruvate + D-Erythrose 4-phosphate <=> 2-Dehydro-3-deoxy-D-arabino-heptonate 7-phosphate. Phosphoenolpyruvate + D-Erythrose 4-phosphate + H2O <=> 2-Dehydro-3-deoxy-D-arabino-heptonate 7-phosphate + Orthophosphate (R01826, EC 2.5.1.54). Catalysed by 3-deoxy-7-phosphoheptulonate synthase: HEP85_11855.
Step 2: 2-Dehydro-3-deoxy-D-arabino-heptonate 7-phosphate <=> 3-Dehydroquinate. 2-Dehydro-3-deoxy-D-arabino-heptonate 7-phosphate <=> 3-Dehydroquinate + Orthophosphate (R03083, EC 4.2.3.4). Catalysed by 3-dehydroquinate synthase: aroB (HEP85_08195).
Step 3: 3-Dehydroquinate <=> 3-Dehydroshikimate. 3-Dehydroquinate <=> 3-Dehydroshikimate + H2O (R03084, EC 4.2.1.10). Catalysed by 3-dehydroquinate dehydratase II: aroQ (HEP85_10895).
Step 4: 3-Dehydroshikimate <=> Shikimate. Reaction R02413. No gene is listed for this step.
Step 5: Shikimate <=> Shikimate 3-phosphate. ATP + Shikimate <=> ADP + Shikimate 3-phosphate (R02412, EC 2.7.1.71). Catalysed by shikimate kinase: HEP85_08200.
Step 6: Shikimate 3-phosphate <=> 5-O-(1-Carboxyvinyl)-3-phosphoshikimate. Phosphoenolpyruvate + Shikimate 3-phosphate <=> Orthophosphate + 5-O-(1-Carboxyvinyl)-3-phosphoshikimate (R03460, EC 2.5.1.19). Catalysed by 3-phosphoshikimate 1-carboxyvinyltransferase: aroA (HEP85_26570).
Step 7: 5-O-(1-Carboxyvinyl)-3-phosphoshikimate <=> Chorismate. 5-O-(1-Carboxyvinyl)-3-phosphoshikimate <=> Chorismate + Orthophosphate (R01714, EC 4.2.3.5). Catalysed by chorismate synthase: aroC (HEP85_08205).

Tryptophan biosynthesis, chorismate => tryptophan (module M00023, partly present)
Step 1: Chorismate <=> Anthranilate. Chorismate + Ammonia <=> Anthranilate + Pyruvate + H2O (R00985, EC 4.1.3.27). Catalysed by anthranilate synthase component I: HEP85_11480. Alternatively: Chorismate + L-Glutamine <=> Anthranilate + Pyruvate + L-Glutamate (R00986, EC 4.1.3.27). Catalysed by anthranilate synthase component I: HEP85_11480.
Step 2: Anthranilate <=> N-(5-Phospho-D-ribosyl)anthranilate. N-(5-Phospho-D-ribosyl)anthranilate + Diphosphate <=> Anthranilate + 5-Phospho-alpha-D-ribose 1-diphosphate (R01073, EC 2.4.2.18). Catalysed by anthranilate phosphoribosyltransferase: trpD (HEP85_11990).
Step 3: N-(5-Phospho-D-ribosyl)anthranilate <=> 1-(2-Carboxyphenylamino)-1-deoxy-D-ribulose 5-phosphate (R03509, EC 5.3.1.24). Catalysed by phosphoribosyl isomerase A: priA.
Step 4: 1-(2-Carboxyphenylamino)-1-deoxy-D-ribulose 5-phosphate <=> Indoleglycerol phosphate. 1-(2-Carboxyphenylamino)-1-deoxy-D-ribulose 5-phosphate <=> Indoleglycerol phosphate + CO2 + H2O (R03508, EC 4.1.1.48). Catalysed by indole-3-glycerol phosphate synthase: trpC (HEP85_11460).
Step 5: Indoleglycerol phosphate <=> L-Tryptophan. L-Serine + Indoleglycerol phosphate <=> L-Tryptophan + D-Glyceraldehyde 3-phosphate + H2O (R02722, EC 4.2.1.20). Catalysed by tryptophan synthase alpha chain: trpA (HEP85_11445); tryptophan synthase beta chain: trpB (HEP85_11450); tryptophan synthase beta chain: HEP85_00525.

Riboflavin biosynthesis, plants and bacteria, GTP => riboflavin/FMN/FAD (module M00125, partly present)
Step 1: GTP <=> 2,5-Diamino-6-(5-phospho-D-ribosylamino)pyrimidin-4(3H)-one. GTP + 4 H2O <=> Formate + 2,5-Diamino-6-(5-phospho-D-ribosylamino)pyrimidin-4(3H)-one + 2 Orthophosphate (R00425, EC 3.5.4.25). Catalysed by GTP cyclohydrolase II: ribA (HEP85_19615), ribA (HEP85_32650); 3,4-dihydroxy 2-butanone 4-phosphate synthase / GTP cyclohydrolase II: HEP85_07960.
Step 2: 2,5-Diamino-6-(5-phospho-D-ribosylamino)pyrimidin-4(3H)-one <=> 5-Amino-6-(5'-phosphoribosylamino)uracil. Reaction R03459. No gene is listed for this step.
Step 3: 5-Amino-6-(5'-phosphoribosylamino)uracil <=> 5-Amino-6-(5'-phospho-D-ribitylamino)uracil. Reaction R03458. No gene is listed for this step.
Step 4: 5-Amino-6-(5'-phospho-D-ribitylamino)uracil <=> 5-Amino-6-(1-D-ribitylamino)uracil. Reaction R07280. No gene is listed for this step.
Step 5: New starting compound: D-Ribulose 5-phosphate <=> L-3,4-Dihydroxybutan-2-one 4-phosphate. D-Ribulose 5-phosphate <=> L-3,4-Dihydroxybutan-2-one 4-phosphate + Formate (R07281, EC 4.1.99.12). Catalysed by 3,4-dihydroxy 2-butanone 4-phosphate synthase: ribB (HEP85_42630); 3,4-dihydroxy 2-butanone 4-phosphate synthase / GTP cyclohydrolase II: HEP85_07960.
Step 6: 5-Amino-6-(1-D-ribitylamino)uracil + L-3,4-Dihydroxybutan-2-one 4-phosphate <=> 6,7-Dimethyl-8-(D-ribityl)lumazine. 5-Amino-6-(1-D-ribitylamino)uracil + L-3,4-Dihydroxybutan-2-one 4-phosphate <=> 6,7-Dimethyl-8-(D-ribityl)lumazine + 2 H2O + Orthophosphate (R04457, EC 2.5.1.78). Catalysed by 6,7-dimethyl-8-ribityllumazine synthase: ribH (HEP85_07955).
Step 7: 6,7-Dimethyl-8-(D-ribityl)lumazine <=> Riboflavin. 2 6,7-Dimethyl-8-(D-ribityl)lumazine <=> Riboflavin + 5-Amino-6-(1-D-ribitylamino)uracil (R00066, EC 2.5.1.9). Catalysed by riboflavin synthase: HEP85_07970.
Step 8: Riboflavin <=> FMN. ATP + Riboflavin <=> ADP + FMN (R00549, EC 2.7.1.26). Catalysed by riboflavin kinase / FMN adenylyltransferase: HEP85_29020.
Step 9: FMN <=> FAD. ATP + FMN <=> Diphosphate + FAD (R00161, EC 2.7.7.2). Catalysed by riboflavin kinase / FMN adenylyltransferase: HEP85_29020.

Trehalose biosynthesis, D-glucose-1P => trehalose (module M00565, partly present)
Step 1: D-Glucose 1-phosphate <=> ADP-glucose. ATP + D-Glucose 1-phosphate <=> Diphosphate + ADP-glucose (R00948, EC 2.7.7.27). Catalysed by glucose-1-phosphate adenylyltransferase: glgC (HEP85_33910).
Step 2: ADP-glucose <=> Amylose. Reaction R02421. No gene is listed for this step.
Step 3: Amylose <=> Starch. Reaction R02110. No gene is listed for this step.
Step 4: Starch <=> Maltodextrin. Starch + n H2O <=> (n+1) Maltodextrin (R11261, EC 3.2.1.68). Catalysed by isoamylase: glgX (HEP85_03625), glgX (HEP85_27800), glgX (HEP85_30445).
Step 5: Maltodextrin <=> 1-alpha-D-[(1->4)-alpha-D-Glucosyl](n-1)-alpha-D-glucopyranoside (R01824, EC 5.4.99.15). Catalysed by (1->4)-alpha-D-glucan 1-alpha-D-glucosylmutase: treY (HEP85_30440).
Step 6: 1-alpha-D-[(1->4)-alpha-D-Glucosyl](n-1)-alpha-D-glucopyranoside <=> alpha,alpha-Trehalose. 1-alpha-D-[(1->4)-alpha-D-Glucosyl](n-1)-alpha-D-glucopyranoside + H2O <=> alpha,alpha-Trehalose + Maltodextrin (R11256, EC 3.2.1.141). Catalysed by maltooligosyltrehalose trehalohydrolase: treZ (HEP85_30415).

Phenylalanine biosynthesis, chorismate => phenylpyruvate => phenylalanine (module M00024, partly present)
Step 1: Chorismate <=> Prephenate (R01715, EC 5.4.99.5). Catalysed by chorismate mutase: HEP85_11280; chorismate mutase: HEP85_24375; chorismate mutase: aroH (HEP85_09720).
Step 2: Prephenate <=> Phenylpyruvate. Prephenate <=> Phenylpyruvate + H2O + CO2 (R01373, EC 4.2.1.51). Catalysed by prephenate dehydratase: pheA (HEP85_20430).
Step 3: Phenylpyruvate <=> L-Phenylalanine. L-Phenylalanine + 2-Oxoglutarate <=> Phenylpyruvate + L-Glutamate (R00694, EC 2.6.1.1, 2.6.1.9). Catalysed by aspartate aminotransferase: HEP85_23800; histidinol-phosphate aminotransferase: cobC, HEP85_11525, hisC.

dTDP-D-forosamine biosynthesis (module M00802, partly present)
Step 1: dTDP-4-oxo-6-deoxy-D-glucose <=> dTDP-3,4-dioxo-2,6-dideoxy-D-glucose. dTDP-4-oxo-6-deoxy-D-glucose <=> dTDP-3,4-dioxo-2,6-dideoxy-D-glucose + H2O (R05518, EC 4.2.1.159). Catalysed by dTDP-4-dehydro-6-deoxy-alpha-D-glucopyranose 2,3-dehydratase: HEP85_00895, HEP85_01220.
Step 2: dTDP-3,4-dioxo-2,6-dideoxy-D-glucose <=> dTDP-4-oxo-2,6-dideoxy-D-glucose. dTDP-3,4-dioxo-2,6-dideoxy-D-glucose + NADPH + H+ <=> dTDP-4-oxo-2,6-dideoxy-D-glucose + NADP+ (R05526, EC 1.1.1.384). Catalysed by dTDP-3,4-didehydro-2,6-dideoxy-alpha-D-glucose 3-reductase: HEP85_00900, HEP85_01225.
Step 3: dTDP-4-oxo-2,6-dideoxy-D-glucose <=> dTDP-4-oxo-2,3,6-trideoxy-D-glucose. dTDP-4-oxo-2,6-dideoxy-D-glucose + Reduced ferredoxin + H+ <=> dTDP-4-oxo-2,3,6-trideoxy-D-glucose + H2O + Oxidized ferredoxin (R08930, EC 4.2.1.164). Catalysed by dTDP-4-dehydro-2,6-dideoxy-D-glucose 3-dehydratase: rfbH (HEP85_00600).
Step 4: dTDP-4-oxo-2,3,6-trideoxy-D-glucose <=> dTDP-4-amino-2,3,4,6-tetradeoxy-D-glucose. Reaction R08931. No gene is listed for this step.
Step 5: dTDP-4-amino-2,3,4,6-tetradeoxy-D-glucose <=> dTDP-D-forosamine. Reaction R08932. No gene is listed for this step.

dTDP-L-Rha biosynthesis, Glc-1P => dTDP-L-Rha (module M00793, partly present)
Step 1: D-Glucose 1-phosphate <=> dTDP-glucose. dTTP + D-Glucose 1-phosphate <=> Diphosphate + dTDP-glucose (R02328, EC 2.7.7.24). Catalysed by glucose-1-phosphate thymidylyltransferase: HEP85_00865, HEP85_01235.
Step 2: dTDP-glucose <=> dTDP-4-oxo-6-deoxy-D-glucose. dTDP-glucose <=> dTDP-4-oxo-6-deoxy-D-glucose + H2O (R06513, EC 4.2.1.46). Catalysed by dTDP-glucose 4,6-dehydratase: rfbB (HEP85_00625), rfbB (HEP85_01240).
Step 3: dTDP-4-oxo-6-deoxy-D-glucose <=> dTDP-4-dehydro-beta-L-rhamnose. Reaction R06514. No gene is listed for this step.
